# De Novo Triacylglycerol Biosynthesis TG(20:2(11Z,14Z)/20:4(8Z,11Z,14Z,17Z)/20:3(8Z,11Z,14Z)) (SMP0034727, PW035629)

Organism: Homo sapiens
Category: Metabolite Pathway / Metabolic

## Summary
A triglyceride (TG, triacylglycerol, TAG, or triacylglyceride) is an ester derived from glycerol and three fatty acids. Triglycerides are the main constituents of body fat in humans and other animals, as well as vegetable fat. They are also present in the blood to enable the bidirectional transference of adipose fat and blood glucose from the liver, and are a major component of human skin oils. (Wikipedia) De novo biosynthesis of triglycerides is also known as the phosphatidic acid pathway, and it is mainly associated with the liver and adipose tissue. All membrane-localized enzymes are coloured dark green in the image. First, dihydroxyacetone phosphate (or glycerone phosphate) from glycolysis is used by the cytosolic enzyme glycerol-3-phosphate dehydrogenase [NAD(+)] to synthesize sn-glycerol 3-phosphate. Second, the mitochondrial outer membrane enzyme glycerol-3-phosphate acyltransferase esterifies an acyl-group to the sn-1 position of sn-glycerol 3-phosphate to form 1-acyl-sn-glycerol 3-phosphate (lysophosphatidic acid or LPA). The next three steps are localized to the endoplasmic reticulum membrane. The enzyme 1-acyl-sn-glycerol-3-phosphate acyltransferase converts LPA into phosphatidic acid (1,2-diacyl-sn-glycerol 3-phosphate) by esterifying an acyl-group to the sn-2 position of the glycerol backbone. Next, magnesium-dependent phosphatidate phosphatase catalyzes the conversion of phosphatidic acid into diacylglycerol. Last, the enzyme diacylglycerol O-acyltransferase synthesizes triacylglycerol from diacylglycerol and a fatty acyl-CoA.

## Reactions and transport
1. NADH + Dihydroxyacetone phosphate + Hydrogen Ion => NAD + Glycerol 3-phosphate; catalyst: Glycerol-3-phosphate dehydrogenase [NAD(+)], cytoplasmic (GPD1)
2. Eicosadienoyl-CoA + Glycerol 3-phosphate => Coenzyme A + LPA(20:2(11Z,14Z)/0:0); catalyst: Glycerol-3-phosphate acyltransferase 1, mitochondrial (GPAM)
3. Eicosatetraenoyl-CoA + LPA(20:2(11Z,14Z)/0:0) => Coenzyme A + PA(20:2(11Z,14Z)/20:4(8Z,11Z,14Z,17Z)); catalyst: 1-acyl-sn-glycerol-3-phosphate acyltransferase alpha (AGPAT1)
4. Water + PA(20:2(11Z,14Z)/20:4(8Z,11Z,14Z,17Z)) => DG(20:2(11Z,14Z)/20:4(8Z,11Z,14Z,17Z)/0:0) + Phosphate; catalyst: Phosphatidate phosphatase LPIN1 (LPIN1)
5. DG(20:2(11Z,14Z)/20:4(8Z,11Z,14Z,17Z)/0:0) + Dihomo-gamma-Linolenoyl-CoA => Coenzyme A + TG(20:2(11Z,14Z)/20:4(8Z,11Z,14Z,17Z)/20:3(8Z,11Z,14Z)); catalyst: Diacylglycerol O-acyltransferase 1 (DGAT1)

## Linked pathways
Glycolysis via Dihydroxyacetone phosphate

## Proteins
Glycerol-3-phosphate acyltransferase 1, mitochondrial (GPAM, Q9HCL2); Glycerol-3-phosphate dehydrogenase [NAD(+)], cytoplasmic (GPD1, P21695); 1-acyl-sn-glycerol-3-phosphate acyltransferase alpha (AGPAT1, Q99943); Diacylglycerol O-acyltransferase 1 (DGAT1, O75907); Phosphatidate phosphatase LPIN1 (LPIN1, Q14693)

## Metabolites
Coenzyme A; DG(20:2(11Z,14Z)/20:4(8Z,11Z,14Z,17Z)/0:0); Dihomo-gamma-Linolenoyl-CoA; Dihydroxyacetone phosphate; Eicosadienoyl-CoA; Eicosatetraenoyl-CoA; Glycerol 3-phosphate; Hydrogen Ion; LPA(20:2(11Z,14Z)/0:0); NAD; NADH; PA(20:2(11Z,14Z)/20:4(8Z,11Z,14Z,17Z)); Phosphate; TG(20:2(11Z,14Z)/20:4(8Z,11Z,14Z,17Z)/20:3(8Z,11Z,14Z)); Water

## References
PMID 18238778, PMID 21873652, PMID 16214399, PMID 8944226, PMID 24549054, PMID 7772607, PMID 14702039, PMID 17974005